# Degradation of flavonoids - Xanthomonas oryzae pv. oryzae KACC 10331
KEGG pathway xoo00946
Organism: Xanthomonas oryzae pv. oryzae KACC 10331 (Prokaryotes > Bacteria > other Gammaproteobacteria > Xanthomonas)
Derived from the reference map by orthology, which does not show that the pathway is active here.
Class: Metabolism > Biosynthesis of other secondary metabolites

Reactions
Daidzin => Daidzein. Daidzin + H2O <=> Daidzein + beta-D-Glucose (R13051, EC 3.2.1.21). Catalysed by beta-glucosidase: bglS (XOO2352), bglX (XOO4123), BglX (XOO1779), BglX (XOO4423), celD (XOO2356).
Genistin => Genistein. Genistin + H2O <=> Genistein + beta-D-Glucose (R13052, EC 3.2.1.21). Catalysed by beta-glucosidase: bglS, bglX, BglX, celD.
Isoquercitrin => Quercetin. Isoquercitrin + H2O <=> Quercetin + beta-D-Glucose (R13065, EC 3.2.1.21). Catalysed by beta-glucosidase: bglS, bglX, BglX, celD.
Naringenin 7-O-beta-D-glucoside => Naringenin. Naringenin 7-O-beta-D-glucoside + H2O <=> Naringenin + beta-D-Glucose (R13081, EC 3.2.1.21). Catalysed by beta-glucosidase: bglS, bglX, BglX, celD.
